A KEGG organism pathway
Organism: Thermococcus sp. 5-4 (Prokaryotes > Archaea > Methanobacteriota > Thermococcus)
Projected from a reference pathway through KEGG orthologs, so not all of it need apply to this organism.

## Genes
CDI07_04010: aspartate racemase [K01779; EC 5.1.1.13]
CDI07_04670: aspartate racemase [K01779; EC 5.1.1.13]

## Compounds on the reference map, across all species
L-Serine; Viomycin; Bleomycin B2; Microcystin LR; Gramicidin S; Pristinamycin IA; Mycosubtilin; Tyrocidine; Fengycin; Surfactin; Lichenysin D; Iturin A; Bacillomycin D; Syringomycin; Bacitracin A; Aminomalonyl-[acp]; Colibactin

The pathway described above: Nonribosomal peptide structures - Thermococcus sp. 5-4
KEGG pathway thh01054
Class: Metabolism > Metabolism of terpenoids and polyketides
